Organism: Rattus norvegicus
Category: Metabolic

## Summary
A triglyceride (TG, triacylglycerol, TAG, or triacylglyceride) is an ester derived from glycerol and three fatty acids. Triglycerides are the main constituents of body fat in humans and other animals, as well as vegetable fat. They are also present in the blood to enable the bidirectional transference of adipose fat and blood glucose from the liver, and are a major component of human skin oils (Wikipedia). De novo biosynthesis of triglycerides is also known as the phosphatidic acid pathway, and it is mainly associated with the liver and adipose tissue. All membrane-localized enzymes are coloured dark green in the image. First, dihydroxyacetone phosphate (or glycerone phosphate) from glycolysis is used by the cytosolic enzyme glycerol-3-phosphate dehydrogenase [NAD(+)] to synthesize sn-glycerol 3-phosphate. Second, the mitochondrial outer membrane enzyme glycerol-3-phosphate acyltransferase esterifies an acyl-group to the sn-1 position of sn-glycerol 3-phosphate to form 1-acyl-sn-glycerol 3-phosphate (lysophosphatidic acid or LPA). The next three steps are localized to the endoplasmic reticulum membrane. The enzyme 1-acyl-sn-glycerol-3-phosphate acyltransferase converts LPA into phosphatidic acid (1,2-diacyl-sn-glycerol 3-phosphate) by esterifying an acyl-group to the sn-2 position of the glycerol backbone. Next, magnesium-dependent phosphatidate phosphatase catalyzes the conversion of phosphatidic acid into diacylglycerol. Last, the enzyme diacylglycerol O-acyltransferase synthesizes triacylglycerol from diacylglycerol and a fatty acyl-CoA.

## Reactions
1. NADH + Dihydroxyacetone phosphate + Hydrogen Ion => NAD + Glycerol 3-phosphate; catalysed by Glycerol-3-phosphate dehydrogenase [NAD(+)], cytoplasmic (Gpd1l)
2. Heneicosanoyl-CoA + Glycerol 3-phosphate => Coenzyme A + LPA(21:0/0:0); catalysed by Glycerol-3-phosphate acyltransferase 2, mitochondrial (Gpat2)
3. Transport: LPA(21:0/0:0) [Mitochondrial Outer Membrane] => LPA(21:0/0:0) [Endoplasmic Reticulum Membrane]
4. LPA(21:0/0:0) + Docosanoyl-CoA => Coenzyme A + PA(21:0/22:0); catalysed by 1-acylglycerol-3-phosphate O-acyltransferase 1
5. Water + PA(21:0/22:0) => DG(21:0/22:0/0:0) + Phosphate; catalysed by Lipin 2
6. Anteisopentacosanoyl-CoA + DG(21:0/22:0/0:0) => TG(21:0/22:0/a-25:0) + Coenzyme A; catalysed by Diacylglycerol O-acyltransferase (Dgat1)

## Linked pathways
Glycolysis via Dihydroxyacetone phosphate

## Proteins
Glycerol-3-phosphate dehydrogenase [NAD(+)] (Gpd1l, D3ZAP9); Glycerol-3-phosphate acyltransferase 2, mitochondrial (Gpat2, D3ZI76); 1-acylglycerol-3-phosphate O-acyltransferase 1; Lipin 2; Diacylglycerol O-acyltransferase 1 (Dgat1, Q9ERM3)

## Metabolites
Anteisopentacosanoyl-CoA; Coenzyme A; DG(21:0/22:0/0:0); Dihydroxyacetone phosphate; Docosanoyl-CoA; Glycerol 3-phosphate; Heneicosanoyl-CoA; Hydrogen Ion; LPA(21:0/0:0); NAD; NADH; PA(21:0/22:0); Phosphate; TG(21:0/22:0/a-25:0); Water

Pathway: De Novo Triacylglycerol Biosynthesis TG(21:0/22:0/a-25:0) (SMP0105870, PW106911)